Phospholipid Biosynthesis CL(14:0/16:1(9Z)/14:0/19:0cycw7) (PW616749)

Organism: Escherichia coli (strain K12 / MC4100 / BW2952)
Category: Metabolic
Propagated by homology from PW001041

Summary
Phospholipids are membrane components in E. coli. The major phospholipids of E. coli are phosphatidylethanolamine, phosphatidylglycerol, and cardiolipin. All phospholipids contain sn-glycerol-3-phosphate esterified with fatty acids at the sn-1 and sn-2 positions. The reaction starts from a glycerone phosphate (dihydroxyacetone phosphate) produced in glycolysis. The glycerone phosphate is transformed into an sn-glycerol 3-phosphate (glycerol 3 phosphate) by NADPH-driven glycerol-3-phosphate dehydrogenase. sn-Glycerol 3-phosphate is transformed to a 1-acyl-sn-glycerol 3-phosphate (lysophosphatidic acid). This can be achieved by an sn-glycerol-3-phosphate acyltransferase that interacts either with a long-chain acyl-CoA or with an acyl-[acp]. The 1-acyl-sn-glycerol 3-phosphate is transformed into a 1,2-diacyl-sn-glycerol 3-phosphate (phosphatidic acid) through a 1-acylglycerol-3-phosphate O-acyltransferase. This compound is then converted into a CPD-diacylglycerol through a CTP phosphatidate cytididyltransferase. CPD-diacylglycerol can be transformed either into an L-1-phosphatidylserine or an L-1-phosphatidylglycerol-phosphate through a phosphatidylserine synthase or a phosphatidylglycerophosphate synthase, respectively. The L-1-phosphatidylserine transforms into L-1-phosphatidylethanolamine through a phosphatidylserine decarboxylase. On the other hand, L-1-phosphatidylglycerol-phosphate gets transformed into an L-1-phosphatidyl-glycerol through a phosphatidylglycerophosphatase. These 2 products combine to produce a cardiolipin and an ethanolamine. The L-1 phosphatidyl-glycerol can also interact with cardiolipin synthase resulting in a glycerol and a cardiolipin.

Proteins
Phosphoglucosamine mutase (glmM, P31120); Glycerol-3-phosphate acyltransferase (plsB, P0A7A7); Ribosomal RNA small subunit methyltransferase F (rsmF, P76273); Adenine phosphoribosyltransferase (apt, P69503); Thiamine kinase (thiK, P75948); Membrane protein; Transporter; Cardiolipin synthase A; Pyruvate dehydrogenase

Genes in the diagram
cedA, ynfA, uspB, nepI, mntH, clsA

Metabolites
acyl-[acp] ; a holo-[acyl-carrier protein]; Carbon dioxide; CDP-DG(14:0/16:1(9Z)); CDP-DG(14:0/19:0cycw7); CL(14:0/16:1(9Z)/14:0/19:0cycw7); Coenzyme A; Cytidine monophosphate; Cytidine triphosphate; Dihydroxyacetone phosphate; Ethanolamine; Glycerol; Glycerol 3-phosphate; Hydrogen Ion; L-Serine; LysoPA(14:0/0:0); NADP; NADPH; PA(14:0/16:1(9Z)); Palmitoleyl-CoA; PE(14:0/16:1(9Z)); PG(14:0/16:1(9Z)); PG(14:0/19:0cycw7); PGP(14:0/19:0cycw7); Phosphate; Protein; PS(14:0/16:1(9Z)); Purine ribonucleoside; Pyrophosphate; Tetradecanoyl-CoA ; Water

Reactions among these elements
1. acyl-[acp]  + Glycerol 3-phosphate => a holo-[acyl-carrier protein] + LysoPA(14:0/0:0); catalyst: glycerol-3-phosphate acyltransferase (plsB)
2. Tetradecanoyl-CoA  + Glycerol 3-phosphate => Coenzyme A + LysoPA(14:0/0:0); catalyst: Glycerol-3-phosphate acyltransferase, glycerol-3-phosphate acyltransferase (plsB)